# Fructose and mannose metabolism - Helicobacter pylori 83
KEGG pathway hpx00051
Organism: Helicobacter pylori 83 (Prokaryotes > Bacteria > Campylobacterota > Helicobacter)
Projected from a reference pathway through KEGG orthologs, so not all of it need apply to this organism.
Class: Metabolism > Carbohydrate metabolism

## GDP-L-Fuc biosynthesis, GDP-Man => GDP-L-Fuc (module M01016, complete in this genome)
(1) GDP-mannose => GDP-4-dehydro-6-deoxy-D-mannose. GDP-mannose <=> GDP-4-dehydro-6-deoxy-D-mannose + H2O (R00888, EC 4.2.1.47). Catalysed by GDPmannose 4,6-dehydratase: gmd (HMPREF0462_1360).
(2) GDP-4-dehydro-6-deoxy-D-mannose => GDP-L-fucose. GDP-L-fucose + NADP+ <=> GDP-4-dehydro-6-deoxy-D-mannose + NADPH + H+ (R05692, EC 1.1.1.271). Catalysed by GDP-L-fucose synthase: HMPREF0462_1359.

## GDP-Man biosynthesis, Man => GDP-Man (module M01015, partly present)
(1) D-Mannose => D-Mannose 6-phosphate. Reaction R01326. No gene is listed for this step.
(2) D-Mannose 6-phosphate <=> D-Mannose 1-phosphate (R01818, EC 5.4.2.8). Catalysed by phosphomannomutase / phosphoglucomutase: HMPREF0462_1291.
(3) D-Mannose 1-phosphate => GDP-mannose. GTP + D-Mannose 1-phosphate <=> Diphosphate + GDP-mannose (R00885, EC 2.7.7.13). Catalysed by mannose-1-phosphate guanylyltransferase: HMPREF0462_1361.

## Further reactions
D-Fructose 1,6-bisphosphate => D-Fructose 6-phosphate. D-Fructose 1,6-bisphosphate + H2O <=> D-Fructose 6-phosphate + Orthophosphate (R00762, EC 3.1.3.11). Catalysed by fructose-1,6-bisphosphatase I: fbp (HMPREF0462_1551).
D-Fructose 1,6-bisphosphate <=> D-Glyceraldehyde 3-phosphate. D-Fructose 1,6-bisphosphate <=> Glycerone phosphate + D-Glyceraldehyde 3-phosphate (R01068, EC 4.1.2.13). Catalysed by fructose-bisphosphate aldolase, class II: fba (HMPREF0462_0231).
D-Glyceraldehyde 3-phosphate <=> Glycerone phosphate (R01015, EC 5.3.1.1). Catalysed by triosephosphate isomerase (TIM): tpiA (HMPREF0462_0247).
D-Fructose 1-phosphate <=> Glycerone phosphate + D-Glyceraldehyde (R02568, EC 4.1.2.13). Catalysed by fructose-bisphosphate aldolase, class II: fba.
L-Fuculose 1-phosphate => (S)-Lactaldehyde + Glycerone phosphate. L-Fuculose 1-phosphate <=> Glycerone phosphate + (S)-Lactaldehyde (R02262, EC 4.1.2.17). Catalysed by L-fuculose-phosphate aldolase: HMPREF0462_0166.
D-Allose 6-phosphate <=> D-Allulose 6-phosphate (R09030, EC 5.3.1.6). Catalysed by ribose 5-phosphate isomerase B: rpiB (HMPREF0462_0842).

## Modules complete in this genome
GDP-L-Fuc biosynthesis, GDP-Man => GDP-L-Fuc (M01016)
